# Flagellar assembly - Xylella fastidiosa 9a5c
KEGG pathway xfa02040
Organism: Xylella fastidiosa 9a5c (Prokaryotes > Bacteria > other Gammaproteobacteria > Xylella)
Projected from a reference pathway through KEGG orthologs, so not all of it need apply to this organism.
Class: Cellular Processes > Cell motility

[Genes]
  XF_1350: RNA polymerase sigma-70 factor [K03086]
  XF_1408: RNA polymerase sigma-54 factor [K03092]
